Thiamine metabolism in Bifidobacterium breve MCC 1340
Subsystem of AGORA2 Bifidobacterium breve MCC 1340, a genome-scale metabolic model of Bifidobacterium breve MCC 1340, version 2.01. It holds 10 reactions and 8 genes.

reaction | equation | compartment | EC | gene rule | PMID
4-amino-5-hydroxymethyl-2-methylpyrimidine synthetase | 5-amino-1-(5-phospho-D-ribosyl)imidazole + H2O -> 4-Amino-5-hydroxymethyl-2-methylpyrimidine + glycolaldehyde + 0.5 O2 + phosphate | cytosol | - | BBM1340_RS08355 | -
hydroxymethylpyrimidine kinase (ATP) | 4-Amino-5-hydroxymethyl-2-methylpyrimidine + ATP -> 4-Amino-2-methyl-5-phosphomethylpyrimidine + ADP + H+ | cytosol | 2.7.1.49 | BBM1340_RS08365 | -
phosphomethylpyrimidine kinase | 4-Amino-2-methyl-5-phosphomethylpyrimidine + ATP -> 2-Methyl-4-amino-5-hydroxymethylpyrimidine diphosphate + ADP | cytosol | 2.7.4.7 | BBM1340_RS08365 | -
thiamine-phosphate diphosphorylase | 2-Methyl-4-amino-5-hydroxymethylpyrimidine diphosphate + 4-Methyl-5-(2-phosphoethyl)-thiazole + H+ -> Diphosphate + Thiamin monophosphate | cytosol | 2.5.1.3 | - | -
Thiamin Phosphatase | H2O + Thiamin monophosphate -> phosphate + Thiamin | cytosol | 3.1.3.1, 3.1.3.100, 3.1.3.2 | - | -
Thiamin Pyrophosphokinase (Ec 2.7.6.2) | ATP + Thiamin -> AMP + H+ + Thiamine diphosphate | cytosol | 2.7.6.2 | BBM1340_RS07905 | -
thiamine-phosphate kinase | ATP + Thiamin monophosphate -> ADP + Thiamine diphosphate | cytosol | 2.7.4.16 | - | -
4-amino-2-methyl-5-phosphomethylpyrimidine synthetase | 5-amino-1-(5-phospho-D-ribosyl)imidazole + H2O + NAD+ -> 4-Amino-2-methyl-5-phosphomethylpyrimidine + 2 Formate + 3 H+ + NADH | cytosol | - | - | -
hydroxyethylthiazole kinase | 4-Methyl-5-(2-hydroxyethyl)-thiazole + ATP -> 4-Methyl-5-(2-phosphoethyl)-thiazole + ADP + H+ | cytosol | 2.7.1.50 | BBM1340_RS08350 | -
thiazole phosphate synthesis | ATP + L-cysteine + 1-deoxy-D-xylulose 5-phosphate + L-tyrosine -> 4-Hydroxy-benzyl alcohol + 4-Methyl-5-(2-phosphoethyl)-thiazole + L-alanine + AMP + CO2 + H2O + H+ + Diphosphate | cytosol | - | unknown gene and BBM1340_RS04880 and BBM1340_RS07975 and BBM1340_RS04890 and unknown gene and BBM1340_RS04885 | -

Genes: BBM1340_RS08355, BBM1340_RS08350, BBM1340_RS08365, BBM1340_RS04880, BBM1340_RS07975, BBM1340_RS04890, BBM1340_RS04885, BBM1340_RS07905